One subsystem of output_orthofinder_from_CFT073 (PaulineGHG/aucomana), a genome-scale metabolic model of an organism or community that the file does not name: 10 reactions and 15 genes.

- β-D-fructose 1,6-bisphosphate <=> glycerone phosphate + D-glyceraldehyde 3-phosphate in the cytosol. Fructose-bisphosphate aldolase class II, encoded by (UTI89_C3308) or (UTI89_C2371).
- D-glyceraldehyde 3-phosphate <=> glycerone phosphate in the cytosol. Triosephosphate isomerase, encoded by UTI89_C4503.
- D-sedoheptulose 7-phosphate + D-glyceraldehyde 3-phosphate <=> D-ribose 5-phosphate + D-xylulose 5-phosphate in the cytosol. Transketolase 1, encoded by (UTI89_C4400) or (UTI89_C3323) or (UTI89_C2789).
- D-ribose 5-phosphate <=> D-ribulose 5-phosphate in the cytosol. Ribose 5-phosphate isomerase A, encoded by (UTI89_C3300) or (UTI89_C4685).
- D-ribulose 5-phosphate <=> D-xylulose 5-phosphate in the cytosol. Ribulose-phosphate 3-epimerase, encoded by UTI89_C3884.
- D-erythrose 4-phosphate + D-xylulose 5-phosphate <=> β-D-fructofuranose 6-phosphate + D-glyceraldehyde 3-phosphate in the cytosol. Transketolase 1, encoded by (UTI89_C4400) or (UTI89_C3323) or (UTI89_C2789).
- D-sedoheptulose 7-phosphate + D-glyceraldehyde 3-phosphate <=> β-D-fructofuranose 6-phosphate + D-erythrose 4-phosphate in the cytosol. Transaldolase B, encoded by (UTI89_C0009) or (UTI89_C2788).
- D-glyceraldehyde 3-phosphate + phosphate + NAD+ <=> H+ + 3-phospho-D-glyceroyl phosphate + NADH in the cytosol. Glyceraldehyde 3-phosphate dehydrogenase A, encoded by (UTI89_C1638) or (UTI89_C1975).
- 3-phospho-D-glycerate + ATP <=> 3-phospho-D-glyceroyl phosphate + ADP in the cytosol. Phosphoglycerate kinase, encoded by UTI89_C3309.
- β-D-fructose 1,6-bisphosphate + H2O => phosphate + β-D-fructofuranose 6-phosphate in the cytosol. Fructose-1,6-bisphosphatase, encoded by UTI89_C4836.

Genes: UTI89_C4400, UTI89_C3323, UTI89_C2789, UTI89_C3308, UTI89_C2371, UTI89_C4836, UTI89_C1638, UTI89_C1975, UTI89_C3309, UTI89_C3300, UTI89_C4685, UTI89_C3884, UTI89_C0009, UTI89_C2788, UTI89_C4503

Subsystem: formaldehyde assimilation III (dihydroxyacetone cycle)